Cardiolipin Biosynthesis CL(14:1(9Z)/15:1(11Z)/16:1(9Z)/27:1(9Z)) (SMP0010020, PW010878)

Organism: Saccharomyces cerevisiae
Category: Metabolite Pathway / Metabolic

Description:
The biosynthesis of cardiolipin (CL) begins in the endoplasmic reticulum. Glycerone phosphate interacts with an NADPH resulting in the release of NADP and glycerol 3-phosphate. Glycerol 3-phosphate reacts with glycerol-3-phosphate O-acyltransferase resulting in the release of 1-acyl-sn-glycerol 3-phosphate (lysophosphatidic acid or LysoPA). The resulting compound reacts with an acyl-CoA via lysophosphatidate acyltransferase, resulting in the release of a phosphatidic acid (PA or 1,2-diacyl-sn-glycerol 3-phosphate). Phosphatidic acid is transported to the mitochondrial outer membrane. Once in, it gets transported into the mitochondrial inner membrane. The phosphatidic acid reacts with cytidine triphosphate through a phosphatidate cytidyltransferase resulting in the release of a CDP-diacylglycerol (CDP-DG). The resulting compound reacts with a glycerol 3-phosphate through a CDP-diacylglycerol-glycerol-3-phosphate 3-phosphatidyltransferase resulting in the release of cytidine monophosphate and phosphatidylglycerophosphate (PGP). PGP reacts with phosphatidylglycerophosphatase GEP4 resulting in the release of phosphatidylglycerol (PG). PG reacts with a CDP-DG through a cardiolipin synthase resulting in the release of CL and cytidine monophosphate. Cardiolipin remodelling begins with the removal of an acyl chain to form 1-monolysocardiolipin (1-MLCL) via the lipase Cld1p. This is followed by the enzyme Taz1p transferring an acyl chain from a phospholipid (e.g. phosphatidylcholine) to reform cardiolipin.

Reactions:
1. Hydrogen Ion + Glycerone phosphate + NADPH => NADP + Glycerol 3-phosphate
2. (2E)-Hexadecenoyl-CoA + Glycerol 3-phosphate => Coenzyme A + 1-palmitoylglycerol 3-phosphate; catalyst: Glycerol-3-phosphate O-acyltransferase (GPT2, SCT1)
3. Palmityl-CoA + 1-palmitoylglycerol 3-phosphate => Coenzyme A + PA(14:1(9Z)/15:1(11Z)); catalyst: oleoyl-CoA: lysophosphatidate acyltransferase (LOA1, ALE1, TGL4, SLC1, TGL5)
4. Transport: PA(14:1(9Z)/15:1(11Z)) [Mitochondrial Outer Membrane] => PA(14:1(9Z)/15:1(11Z)) [Inner Membrane]; transporter: Ups1/Mdm35p heterodimer (UPS1, MDM35)
5. Transport: PA(14:1(9Z)/15:1(11Z)) [Endoplasmic Reticulum] => PA(14:1(9Z)/15:1(11Z)) [Mitochondrial Outer Membrane]; transporter: ERMES COMPLEX (MMM1, MDM12, MDM10, MDM34)
6. Cytidine triphosphate + Hydrogen Ion + PA(14:1(9Z)/15:1(11Z)) => Pyrophosphate + CDP-DG(14:1(9Z)/15:1(11Z)); catalyst: Phosphatidate cytidylyltransferase (CDS1, TAM41); EC 2.7.7.41
7. Glycerol 3-phosphate + CDP-DG(14:1(9Z)/15:1(11Z)) => Cytidine monophosphate + PGP(16:0/16:0) + Hydrogen Ion; catalyst: CDP-diacylglycerol--glycerol-3-phosphate 3-phosphatidyltransferase (PGS1); EC 2.7.8.5
8. Water + PGP(16:0/16:0) => PG(16:0/16:0) + Phosphate; catalyst: Phosphatidylglycerophosphatase GEP4, mitochondrial (GEP4); EC 3.1.3.27
9. PG(16:0/16:0) + CDP-DG(16:1(9Z)/27:1(9Z)) => Cytidine monophosphate + Hydrogen Ion + CL(14:1(9Z)/15:1(11Z)/16:1(9Z)/27:1(9Z)); catalyst: Cardiolipin synthase (CMP-forming) (CRD1); EC 2.7.8.41
10. CL(14:1(9Z)/15:1(11Z)/16:1(9Z)/27:1(9Z)) => CL(14:1(9Z)/15:1(11Z)/16:1(9Z)/27:1(9Z)) (the change is not specified)
11. CL(14:1(9Z)/15:1(11Z)/16:1(9Z)/27:1(9Z)) => 1-MLCL(0:0/16:0/16:0/16:0); catalyst: lipase Cldp1 (CENPK1137D_3078)
12. 1-MLCL(0:0/16:0/16:0/16:0) => 2-MLCL(16:0/16:0/16:0/0:0)
13. 2-MLCL(16:0/16:0/16:0/0:0) => 2-MLCL(16:0/16:0/16:0/0:0) (the change is not specified)
14. 2-MLCL(16:0/16:0/16:0/0:0) => CL(14:1(9Z)/15:1(11Z)/16:1(9Z)/27:1(9Z)); catalyst: transacylase Taz1p (CENPK1137D_1833)

Proteins:
Glycerol-3-phosphate O-acyltransferase 2 (GPT2, P36148); Glycerol-3-phosphate O-acyltransferase 1 (SCT1, P32784); acyl-CoA:lyso-phospholipid acyltransferase (ALE1, Q08548); Probable 1-acyl-sn-glycerol-3-phosphate acyltransferase (SLC1, P33333); Lipase 4 (TGL4, P36165); Lysophosphatidic acid:oleoyl-CoA acyltransferase 1 (LOA1, Q06508); Lipase 5 (TGL5, Q12043); CDP-diacylglycerol--glycerol-3-phosphate 3-phosphatidyltransferase (PGS1, P25578); Phosphatidate cytidylyltransferase, mitochondrial (TAM41, P53230); Phosphatidylglycerophosphatase GEP4, mitochondrial (GEP4, P38812); Protein UPS1, mitochondrial (UPS1, Q05776); Mitochondrial distribution and morphology protein 34 (MDM34, P53083); Phosphatidate cytidylyltransferase (CDS1, P38221); Mitochondrial distribution and morphology protein 35 (MDM35, O60200); Maintenance of mitochondrial morphology protein 1 (MMM1, P41800); Mitochondrial distribution and morphology protein 10 (MDM10, P18409); Mitochondrial distribution and morphology protein 12 (MDM12, Q92328); Cardiolipin synthase (CMP-forming) (CRD1, Q07560); lipase Cldp1 (CENPK1137D_3078, N1P9W4); transacylase Taz1p (CENPK1137D_1833, N1NWI7)

Metabolites:
(2E)-Hexadecenoyl-CoA; 1-MLCL(0:0/16:0/16:0/16:0); 1-palmitoylglycerol 3-phosphate; 2-MLCL(16:0/16:0/16:0/0:0); CDP-DG(14:1(9Z)/15:1(11Z)); CDP-DG(16:1(9Z)/27:1(9Z)); CL(14:1(9Z)/15:1(11Z)/16:1(9Z)/27:1(9Z)); Coenzyme A; Cytidine monophosphate; Cytidine triphosphate; Glycerol 3-phosphate; Glycerone phosphate; Hydrogen Ion; NADP; NADPH; PA(14:1(9Z)/15:1(11Z)); PG(16:0/16:0); PGP(16:0/16:0); Palmityl-CoA; Phosphate; Pyrophosphate; Water

References:
PMID 8196651, PMID 7961476, PMID 15210723, PMID 7476212, PMID 8789261, PMID 9169874, PMID 11544256, PMID 8196765, PMID 24374639, PMID 7608137, PMID 1332308, PMID 8972579, PMID 8203164